One subsystem of blankName (saracardoso/Metabolic_Models), a genome-scale metabolic model of Homo sapiens: 62 reactions and 8 genes.

1. MAR00154, EC 3.1.2.2
   H2O + propanoyl-CoA → CoA + H+ + propanoate  (cytosol)
   Genes: ACOT7 or ACOT2 or ACOT9 or BAAT or ACOT4 or ACOT1 or ACOT6
   Evidence: PMID 11013297, 11013297

2. MAR00189, EC 3.1.2.2
   H2O + lauroyl-CoA → CoA + H+ + lauric acid  (cytosol)
   Genes: ACOT7 or ACOT2 or BAAT or ACOT4 or ACOT1 or ACOT6 Closed in the default model.

3. MAR00193, EC 3.1.2.2
   H2O + tridecanoyl-CoA → CoA + H+ + tridecylic acid  (cytosol)
   Genes: ACOT7 or ACOT2 or BAAT or ACOT4 or ACOT1 or ACOT6 Closed in the default model.

4. MAR00197, EC 3.1.2.2
   H2O + myristoyl-CoA → CoA + H+ + myristic acid  (cytosol)
   Genes: ACOT7 or ACOT2 or BAAT or ACOT4 or ACOT1 or ACOT6 Closed in the default model.

5. MAR00201, EC 3.1.2.2
   (9E)-tetradecenoyl-CoA + H2O → (9E)-tetradecenoic acid + CoA + H+  (cytosol)
   Genes: ACOT7 or ACOT2 or BAAT or ACOT4 or ACOT1 or ACOT6 Closed in the default model.

6. MAR00206, EC 3.1.2.2
   (7Z)-tetradecenoyl-CoA + H2O → (7Z)-tetradecenoic acid + CoA + H+  (cytosol)
   Genes: ACOT7 or ACOT2 or BAAT or ACOT4 or ACOT1 or ACOT6 Closed in the default model.

7. MAR00210, EC 3.1.2.2
   5-tetradecenoyl-CoA + H2O → CoA + H+ + physeteric acid  (cytosol)
   Genes: ACOT7 or ACOT2 or BAAT or ACOT4 or ACOT1 or ACOT6 Closed in the default model.

8. MAR00214, EC 3.1.2.2
   H2O + pentadecanoyl-CoA → CoA + H+ + pentadecylic acid  (cytosol)
   Genes: ACOT7 or ACOT2 or BAAT or ACOT4 or ACOT1 or ACOT6 Closed in the default model.

9. MAR00223, EC 3.1.2.2
   H2O + palmitoyl-CoA → CoA + H+ + palmitate  (cytosol)
   Genes: ACOT7 or ACOT2 or BAAT or ACOT4 or ACOT1 or ACOT6 Closed in the default model.

10. MAR00230, EC 3.1.2.2
   H2O + palmitoleoyl-CoA → CoA + H+ + palmitolate  (cytosol)
   Genes: ACOT7 or ACOT2 or BAAT or ACOT4 or ACOT1 or ACOT6 Closed in the default model.

11. MAR00234, EC 3.1.2.2
   7-hexadecenoyl-CoA + H2O → 7-palmitoleic acid + CoA + H+  (cytosol)
   Genes: ACOT7 or ACOT2 or BAAT or ACOT4 or ACOT1 or ACOT6 Closed in the default model.

12. MAR00238, EC 3.1.2.2
   H2O + heptadecanoyl-CoA → CoA + H+ + margaric acid  (cytosol)
   Genes: ACOT7 or ACOT2 or BAAT or ACOT4 or ACOT1 or ACOT6 Closed in the default model.

13. MAR00242, EC 3.1.2.2
   (10Z)-heptadecenoyl-CoA + H2O → (10Z)-heptadecenoic acid + CoA + H+  (cytosol)
   Genes: ACOT7 or ACOT2 or BAAT or ACOT4 or ACOT1 or ACOT6 Closed in the default model.

14. MAR00246, EC 3.1.2.2
   9-heptadecenoyl-CoA + H2O → 9-heptadecylenic acid + CoA + H+  (cytosol)
   Genes: ACOT7 or ACOT2 or BAAT or ACOT4 or ACOT1 or ACOT6 Closed in the default model.

15. MAR00250, EC 3.1.2.2
   H2O + stearoyl-CoA → CoA + H+ + stearate  (cytosol)
   Genes: ACOT7 or ACOT2 or BAAT or ACOT4 or ACOT1 or ACOT6
   Evidence: PMID 10092594, 9153233, 16103133, 16940157, 16103133, 16940157, 10578051, 16103133, 16940157, 16103133, 16940157, 16103133, 16940157, 16940157 Closed in the default model.

16. MAR00256, EC 3.1.2.2
   (13Z)-octadecenoyl-CoA + H2O → (13Z)-octadecenoic acid + CoA + H+  (cytosol)
   Genes: ACOT7 or ACOT2 or BAAT or ACOT4 or ACOT1 or ACOT6 Closed in the default model.

17. MAR00260, EC 3.1.2.2
   cis-vaccenoyl-CoA + H2O → cis-vaccenic acid + CoA + H+  (cytosol)
   Genes: ACOT7 or ACOT2 or BAAT or ACOT4 or ACOT1 or ACOT6 Closed in the default model.

18. MAR00264, EC 3.1.2.2
   H2O + oleoyl-CoA → CoA + H+ + oleate  (cytosol)
   Genes: ACOT7 or ACOT2 or BAAT or ACOT4 or ACOT1 or ACOT6

19. MAR00268, EC 3.1.2.2
   (9E)-octadecenoyl-CoA + H2O → CoA + elaidate + H+  (cytosol)
   Genes: ACOT7 or ACOT2 or BAAT or ACOT4 or ACOT1 or ACOT6 Closed in the default model.

20. MAR00272, EC 3.1.2.2
   (7Z)-octadecenoyl-CoA + H2O → (7Z)-octadecenoic acid + CoA + H+  (cytosol)
   Genes: ACOT7 or ACOT2 or BAAT or ACOT4 or ACOT1 or ACOT6 Closed in the default model.

21. MAR00276, EC 3.1.2.2
   (6Z,9Z)-octadecadienoyl-CoA + H2O → (6Z,9Z)-octadecadienoic acid + CoA + H+  (cytosol)
   Genes: ACOT7 or ACOT2 or BAAT or ACOT4 or ACOT1 or ACOT6 Closed in the default model.

22. MAR00280, EC 3.1.2.2
   H2O + nonadecanoyl-CoA → CoA + H+ + nonadecylic acid  (cytosol)
   Genes: ACOT7 or ACOT2 or BAAT or ACOT4 or ACOT1 or ACOT6 Closed in the default model.

23. MAR00284, EC 3.1.2.2
   eicosanoyl-CoA + H2O → CoA + eicosanoate + H+  (cytosol)
   Genes: ACOT7 or ACOT2 or BAAT or ACOT4 or ACOT1 or ACOT6
   Evidence: PMID 10092594, 9153233, 16103133, 16940157, 16103133, 16940157, 10578051, 16103133, 16940157, 16103133, 16940157, 16103133, 16940157, 16940157 Closed in the default model.

24. MAR00290, EC 3.1.2.2
   (13Z)-eicosenoyl-CoA + H2O → (13Z)-eicosenoic acid + CoA + H+  (cytosol)
   Genes: ACOT7 or ACOT2 or BAAT or ACOT4 or ACOT1 or ACOT6 Closed in the default model.

25. MAR00294, EC 3.1.2.2
   (11Z)-eicosenoyl-CoA + H2O → cis-gondoic acid + CoA + H+  (cytosol)
   Genes: ACOT7 or ACOT2 or BAAT or ACOT4 or ACOT1 or ACOT6 Closed in the default model.

26. MAR00298, EC 3.1.2.2
   9-eicosenoyl-CoA + H2O → 9-eicosenoic acid + CoA + H+  (cytosol)
   Genes: ACOT7 or ACOT2 or BAAT or ACOT4 or ACOT1 or ACOT6 Closed in the default model.

27. MAR00302, EC 3.1.2.2
   (8Z,11Z)-eicosadienoyl-CoA + H2O → 8,11-eicosadienoic acid + CoA + H+  (cytosol)
   Genes: ACOT7 or ACOT2 or BAAT or ACOT4 or ACOT1 or ACOT6 Closed in the default model.

28. MAR00306, EC 3.1.2.2
   (5Z,8Z,11Z)-eicosatrienoyl-CoA + H2O → CoA + H+ + mead acid  (cytosol)
   Genes: ACOT7 or ACOT2 or BAAT or ACOT4 or ACOT1 or ACOT6 Closed in the default model.

29. MAR00310, EC 3.1.2.2
   H2O + heneicosanoyl-CoA → CoA + H+ + henicosanoic acid  (cytosol)
   Genes: ACOT7 or ACOT2 or BAAT or ACOT4 or ACOT1 or ACOT6 Closed in the default model.

30. MAR00314, EC 3.1.2.2
   docosanoyl-CoA + H2O → behenic acid + CoA + H+  (cytosol)
   Genes: ACOT7 or ACOT2 or BAAT or ACOT4 or ACOT1 or ACOT6
   Evidence: PMID 10092594, 9153233, 16103133, 16940157, 16103133, 16940157, 10578051, 16103133, 16940157, 16103133, 16940157, 16103133, 16940157, 16940157 Closed in the default model.

31. MAR00320, EC 3.1.2.2
   (13Z)-docosenoyl-CoA + H2O → cis-erucic acid + CoA + H+  (cytosol)
   Genes: ACOT7 or ACOT2 or BAAT or ACOT4 or ACOT1 or ACOT6 Closed in the default model.

32. MAR00324, EC 3.1.2.2
   (11Z)-docosenoyl-CoA + H2O → cis-cetoleic acid + CoA + H+  (cytosol)
   Genes: ACOT7 or ACOT2 or BAAT or ACOT4 or ACOT1 or ACOT6 Closed in the default model.

33. MAR00328, EC 3.1.2.2
   H2O + tricosanoyl-CoA → CoA + H+ + tricosanoic acid  (cytosol)
   Genes: ACOT7 or ACOT2 or BAAT or ACOT4 or ACOT1 or ACOT6 Closed in the default model.

34. MAR00332, EC 3.1.2.2
   H2O + tetracosanoyl-CoA → CoA + H+ + lignocerate  (cytosol)
   Genes: ACOT7 or ACOT2 or BAAT or ACOT4 or ACOT1 or ACOT6
   Evidence: PMID 10092594, 9153233, 16103133, 16940157, 16103133, 16940157, 10578051, 16103133, 16940157, 16103133, 16940157, 16103133, 16940157, 16940157 Closed in the default model.

35. MAR00338, EC 3.1.2.2
   (15Z)-tetracosenoyl-CoA + H2O → CoA + H+ + nervonic acid  (cytosol)
   Genes: ACOT7 or ACOT2 or BAAT or ACOT4 or ACOT1 or ACOT6 Closed in the default model.

36. MAR00342, EC 3.1.2.2
   H2O + hexacosanoyl-CoA → cerotic acid + CoA + H+  (cytosol)
   Genes: ACOT7 or ACOT2 or BAAT or ACOT4 or ACOT1 or ACOT6 Closed in the default model.

37. MAR00346, EC 3.1.2.2
   H2O + hexacosenoyl-CoA → CoA + H+ + ximenic acid  (cytosol)
   Genes: ACOT7 or ACOT2 or BAAT or ACOT4 or ACOT1 or ACOT6 Closed in the default model.

38. MAR00350, EC 3.1.2.2
   H2O + linolenoyl-CoA → CoA + H+ + linolenate  (cytosol)
   Genes: ACOT7 or ACOT2 or BAAT or ACOT4 or ACOT1 or ACOT6 Closed in the default model.

39. MAR00354, EC 3.1.2.2
   (6Z,9Z,12Z,15Z)-octadecatetraenoyl-CoA + H2O → CoA + H+ + stearidonic acid  (cytosol)
   Genes: ACOT7 or ACOT2 or BAAT or ACOT4 or ACOT1 or ACOT6 Closed in the default model.

40. MAR00358, EC 3.1.2.2
   (8Z,11Z,14Z,17Z)-eicosatetraenoyl-CoA + H2O → CoA + H+ + omega-3-arachidonic acid  (cytosol)
   Genes: ACOT7 or ACOT2 or BAAT or ACOT4 or ACOT1 or ACOT6 Closed in the default model.

41. MAR00362, EC 3.1.2.2
   (5Z,8Z,11Z,14Z,17Z)-eicosapentaenoyl-CoA + H2O → CoA + EPA + H+  (cytosol)
   Genes: ACOT7 or ACOT2 or BAAT or ACOT4 or ACOT1 or ACOT6 Closed in the default model.

42. MAR00366, EC 3.1.2.2
   (7Z,10Z,13Z,16Z,19Z)-docosapentaenoyl-CoA + H2O → CoA + DPA + H+  (cytosol)
   Genes: ACOT7 or ACOT2 or BAAT or ACOT4 or ACOT1 or ACOT6 Closed in the default model.

43. MAR00370, EC 3.1.2.2
   (9Z,12Z,15Z,18Z,21Z)-tetracosapentaenoyl-CoA + H2O → (9Z,12Z,15Z,18Z,21Z)-TPA + CoA + H+  (cytosol)
   Genes: ACOT7 or ACOT2 or BAAT or ACOT4 or ACOT1 or ACOT6 Closed in the default model.

44. MAR00374, EC 3.1.2.2
   (6Z,9Z,12Z,15Z,18Z,21Z)-tetracosahexaenoyl-CoA + H2O → (6Z,9Z,12Z,15Z,18Z,21Z)-THA + CoA + H+  (cytosol)
   Genes: ACOT7 or ACOT2 or BAAT or ACOT4 or ACOT1 or ACOT6 Closed in the default model.

45. MAR00378, EC 3.1.2.2
   (4Z,7Z,10Z,13Z,16Z,19Z)-docosahexaenoyl-CoA + H2O → CoA + DHA + H+  (cytosol)
   Genes: ACOT7 or ACOT2 or BAAT or ACOT4 or ACOT1 or ACOT6 Closed in the default model.

46. MAR00382, EC 3.1.2.2
   (11Z,14Z,17Z)-eicosatrienoyl-CoA + H2O → (11Z,14Z,17Z)-eicosatrienoic acid + CoA + H+  (cytosol)
   Genes: ACOT7 or ACOT2 or BAAT or ACOT4 or ACOT1 or ACOT6 Closed in the default model.

47. MAR00386, EC 3.1.2.2
   13,16,19-docosatrienoyl-CoA + H2O → 13,16,19-docosatrienoic acid + CoA + H+  (cytosol)
   Genes: ACOT7 or ACOT2 or BAAT or ACOT4 or ACOT1 or ACOT6 Closed in the default model.

48. MAR00390, EC 3.1.2.2
   10,13,16,19-docosatetraenoyl-CoA + H2O → 10,13,16,19-docosatetraenoic acid + CoA + H+  (cytosol)
   Genes: ACOT7 or ACOT2 or BAAT or ACOT4 or ACOT1 or ACOT6 Closed in the default model.

49. MAR00394, EC 3.1.2.2
   12,15,18,21-tetracosatetraenoyl-CoA + H2O → 12,15,18,21-tetracosatetraenoic acid + CoA + H+  (cytosol)
   Genes: ACOT7 or ACOT2 or BAAT or ACOT4 or ACOT1 or ACOT6 Closed in the default model.

50. MAR00398, EC 3.1.2.2
   H2O + linoleoyl-CoA → CoA + H+ + linoleate  (cytosol)
   Genes: ACOT7 or ACOT2 or BAAT or ACOT4 or ACOT1 or ACOT6 Closed in the default model.

51. MAR00402, EC 3.1.2.2
   gamma-linolenoyl-CoA + H2O → CoA + gamma-linolenate + H+  (cytosol)
   Genes: ACOT7 or ACOT2 or BAAT or ACOT4 or ACOT1 or ACOT6 Closed in the default model.

52. MAR00406, EC 3.1.2.2
   dihomo-gamma-linolenoyl-CoA + H2O → CoA + dihomo-gamma-linolenate + H+  (cytosol)
   Genes: ACOT7 or ACOT2 or BAAT or ACOT4 or ACOT1 or ACOT6 Closed in the default model.

53. MAR00410, EC 3.1.2.2
   arachidonyl-CoA + H2O → arachidonate + CoA + H+  (cytosol)
   Genes: ACOT7 or ACOT2 or BAAT or ACOT4 or ACOT1 or ACOT6 Closed in the default model.

54. MAR00414, EC 3.1.2.2
   (7Z,10Z,13Z,16Z)-docosatetraenoyl-CoA + H2O → adrenic acid + CoA + H+  (cytosol)
   Genes: ACOT7 or ACOT2 or BAAT or ACOT4 or ACOT1 or ACOT6 Closed in the default model.

55. MAR00418, EC 3.1.2.2
   (9Z,12Z,15Z,18Z)-tetracosatetraenoyl-CoA + H2O → (9Z,12Z,15Z,18Z)-TTA + CoA + H+  (cytosol)
   Genes: ACOT7 or ACOT2 or BAAT or ACOT4 or ACOT1 or ACOT6 Closed in the default model.

56. MAR00422, EC 3.1.2.2
   (6Z,9Z,12Z,15Z,18Z)-tetracosapentaenoyl-CoA + H2O → (6Z,9Z,12Z,15Z,18Z)-TPA + CoA + H+  (cytosol)
   Genes: ACOT7 or ACOT2 or BAAT or ACOT4 or ACOT1 or ACOT6 Closed in the default model.

57. MAR00426, EC 3.1.2.2
   (4Z,7Z,10Z,13Z,16Z)-docosapentaenoyl-CoA + H2O → (4Z,7Z,10Z,13Z,16Z)-DPA + CoA + H+  (cytosol)
   Genes: ACOT7 or ACOT2 or BAAT or ACOT4 or ACOT1 or ACOT6 Closed in the default model.

58. MAR00430, EC 3.1.2.2
   (11Z,14Z)-eicosadienoyl-CoA + H2O → (11Z,14Z)-eicosadienoic acid + CoA + H+  (cytosol)
   Genes: ACOT7 or ACOT2 or BAAT or ACOT4 or ACOT1 or ACOT6 Closed in the default model.

59. MAR00434, EC 3.1.2.2
   (13Z,16Z)-docosadienoyl-CoA + H2O → (13Z,16Z)-docosadienoic acid + CoA + H+  (cytosol)
   Genes: ACOT7 or ACOT2 or BAAT or ACOT4 or ACOT1 or ACOT6 Closed in the default model.

60. MAR00438, EC 3.1.2.2
   10,13,16-docosatrienoyl-CoA + H2O → 10,13,16-docosatriynoic acid + CoA + H+  (cytosol)
   Genes: ACOT7 or ACOT2 or BAAT or ACOT4 or ACOT1 or ACOT6 Closed in the default model.

61. MAR03475, EC 3.1.2.27
   acetyl-CoA + H2O → acetate + CoA + H+  (peroxisome)
   Genes: ACOT8
   Evidence: PMID 10092594, 16756494 Closed in the default model.

62. MAR03477
   formyl-CoA + H2O → CoA + formate + H+  (cytosol)
   Evidence: PMID 9166898

Subsystem: Acyl-CoA hydrolysis